One subsystem of 84521.0 (lanl/friendlyNets), a genome-scale metabolic model of Dolosicoccus paucivorans: 3 reactions and 1 gene.
The model file names no subsystems; reactions are grouped by the subsystem or pathway that their identifiers have in BiGG, VMH, KEGG or MetaCyc, so a group may be only a fragment of its pathway.

- H2O + GTP => Formate + H+ + 7,8-Dihydroneopterin 3'-triphosphate in the cytosol. GTP 7,8-8,9-dihydrolase (EC 3.5.4.16), encoded by WP_102227674.1.
- 1-4-Dihydroxy-2-naphthoate + Farnesylfarnesylgeraniol => CO2 + PPi + 2-Demethylmenaquinol 8 in the cytosol. 1,4-dihydroxy-2-naphthoate octaprenyltransferase (EC 2.5.1.74), no gene assigned.
- S-Adenosyl-L-methionine + 2-Octaprenyl-3-methyl-5-hydroxy-6-methoxy-1,4-benzoquinone => S-Adenosyl-homocysteine + H+ + Ubiquinol-8 in the cytosol. 5-demethylubiquinone-8 methyltransferase (EC 2.1.1.64), no gene assigned.

Subsystem: superpathway of chorismate metabolism